# Porphyrin metabolism - Burkholderia mallei 2002734299
KEGG pathway bmab00860
Organism: Burkholderia mallei 2002734299 (Prokaryotes > Bacteria > Betaproteobacteria > Burkholderia)
Projected from a reference pathway through KEGG orthologs, so not all of it need apply to this organism.
Class: Metabolism > Metabolism of cofactors and vitamins

Porphyrins are a group of chemical compounds with the backbone ring structure consisting of four linked pyrrole units. Metal complexes of porphyrins, as well as those of corrinoids with the one-carbon shorter ring structure, play important biological roles. They include iron-containing heme, magnesium-containing chlorophyll, nickel-containing coenzyme F430 and cobalt-containing cobamide (such as vitamin B12 coenzyme) as shown in this map.

Heme biosynthesis, plants and bacteria, glutamate => heme (module M00121, complete in this genome):
1) L-Glutamate => L-Glutamyl-tRNA(Glu). tRNA(Glu) + L-Glutamate + ATP <=> L-Glutamyl-tRNA(Glu) + Diphosphate + AMP (R05578, EC 6.1.1.17). Catalysed by glutamyl-tRNA synthetase: gltX (BM45_1319).
2) L-Glutamyl-tRNA(Glu) => (S)-4-Amino-5-oxopentanoate. L-Glutamyl-tRNA(Glu) + NADPH + H+ <=> (S)-4-Amino-5-oxopentanoate + tRNA(Glu) + NADP+ (R04109, EC 1.2.1.70). Catalysed by glutamyl-tRNA reductase: hemA (BM45_4825).
3) (S)-4-Amino-5-oxopentanoate => 5-Aminolevulinate. 5-Aminolevulinate <=> (S)-4-Amino-5-oxopentanoate (R02272, EC 5.4.3.8). Catalysed by glutamate-1-semialdehyde 2,1-aminomutase: hemL (BM45_774), BM45_4561.
4) 5-Aminolevulinate => Porphobilinogen. 2 5-Aminolevulinate <=> Porphobilinogen + 2 H2O (R00036, EC 4.2.1.24). Catalysed by porphobilinogen synthase: BM45_176.
5) Porphobilinogen => Hydroxymethylbilane. 4 Porphobilinogen + H2O <=> Hydroxymethylbilane + 4 Ammonia (R00084, EC 2.5.1.61). Catalysed by hydroxymethylbilane synthase: hemC (BM45_1137).
6) Hydroxymethylbilane => Uroporphyrinogen III. Hydroxymethylbilane <=> Uroporphyrinogen III + H2O (R03165, EC 4.2.1.75). Catalysed by uroporphyrinogen III methyltransferase / synthase: BM45_1138.
7) Uroporphyrinogen III => Coproporphyrinogen III. Uroporphyrinogen III <=> Coproporphyrinogen III + 4 CO2 (R03197, EC 4.1.1.37). Catalysed by uroporphyrinogen decarboxylase: hemE (BM45_2942).
8) Coproporphyrinogen III => Protoporphyrinogen IX. Coproporphyrinogen III + Oxygen <=> Protoporphyrinogen IX + 2 CO2 + 2 H2O (R03220, EC 1.3.3.3). Catalysed by coproporphyrinogen III oxidase: BM45_2217. Alternatively: Coproporphyrinogen III + 2 S-Adenosyl-L-methionine <=> Protoporphyrinogen IX + 2 CO2 + 2 L-Methionine + 2 5'-Deoxyadenosine (R06895, EC 1.3.98.3). Catalysed by oxygen-independent coproporphyrinogen III oxidase: hemN (BM45_1042), hemN (BM45_749).
9) Protoporphyrinogen IX => Protoporphyrin. Protoporphyrinogen IX + 3 Oxygen <=> Protoporphyrin + 3 Hydrogen peroxide (R03222, EC 1.3.3.4). Catalysed by protoporphyrinogen/coproporphyrinogen III oxidase: BM45_3530. Alternatively: Protoporphyrinogen IX + 3 Acceptor <=> Protoporphyrin + 3 Reduced acceptor (R12605, EC 1.3.99.-). Catalysed by protoporphyrinogen IX oxidase: BM45_2609.
10) Protoporphyrin => Heme. Protoporphyrin + Fe2+ <=> Heme + 2 H+ (R00310, EC 4.98.1.1). Catalysed by protoporphyrin/coproporphyrin ferrochelatase: hemH (BM45_2497).

Cobalamin biosynthesis, cobyrinate a,c-diamide => cobalamin (module M00122, complete in this genome):
1) Cob(II)yrinate a,c diamide => Adenosyl cobyrinate a,c diamide. 2 ATP + 2 Cob(II)yrinate a,c diamide + [Reduced NADPH---hemoprotein reductase] <=> 2 Triphosphate + 2 Adenosyl cobyrinate a,c diamide + [Oxidized NADPH---hemoprotein reductase] (R12184, EC 2.5.1.17). Catalysed by cob(I)alamin adenosyltransferase: BM45_2583; cob(I)alamin adenosyltransferase: cobO (BM45_1759).
2) Adenosyl cobyrinate a,c diamide => Adenosyl cobyrinate hexaamide. Adenosyl cobyrinate a,c diamide + 4 L-Glutamine + 4 ATP + 4 H2O <=> Adenosyl cobyrinate hexaamide + 4 L-Glutamate + 4 Orthophosphate + 4 ADP (R05225, EC 6.3.5.10). Catalysed by adenosylcobyric acid synthase: cobQ (BM45_1109).
3) Adenosyl cobyrinate hexaamide => Adenosyl cobinamide. ATP + Adenosyl cobyrinate hexaamide + (R)-1-Aminopropan-2-ol <=> ADP + Orthophosphate + Adenosyl cobinamide (R07302, EC 6.3.1.10). Catalysed by cobalamin biosynthesis protein CobC: BM45_1106; adenosylcobinamide-phosphate synthase: BM45_2322, cobD (BM45_1107).
4) Adenosyl cobinamide => Adenosyl cobinamide phosphate. Adenosyl cobinamide + ATP <=> Adenosyl cobinamide phosphate + ADP (R05221, EC 2.7.1.156). Catalysed by adenosylcobinamide kinase / adenosylcobinamide-phosphate guanylyltransferase: BM45_1108. Alternatively: Adenosyl cobinamide + GTP <=> Adenosyl cobinamide phosphate + GDP (R06558, EC 2.7.1.156). Catalysed by adenosylcobinamide kinase / adenosylcobinamide-phosphate guanylyltransferase: BM45_1108.
* Alternative to steps 3-4: Adenosyl cobyrinate hexaamide => Adenosyl cobinamide phosphate. Adenosyl cobyrinate hexaamide + D-1-Aminopropan-2-ol O-phosphate + ATP <=> Adenosyl cobinamide phosphate + ADP + Orthophosphate (R06529, EC 6.3.1.10). Catalysed by cobalamin biosynthesis protein CobC: BM45_1106; adenosylcobinamide-phosphate synthase: BM45_2322, cobD.
5) Adenosyl cobinamide phosphate => Adenosine-GDP-cobinamide. Adenosyl cobinamide phosphate + GTP <=> Adenosine-GDP-cobinamide + Diphosphate (R05222, EC 2.7.7.62). Catalysed by adenosylcobinamide kinase / adenosylcobinamide-phosphate guanylyltransferase: BM45_1108.
6) New starting compound: Dimethylbenzimidazole => N1-(5-Phospho-alpha-D-ribosyl)-5,6-dimethylbenzimidazole. Nicotinate D-ribonucleotide + Dimethylbenzimidazole <=> Nicotinate + N1-(5-Phospho-alpha-D-ribosyl)-5,6-dimethylbenzimidazole + H+ (R04148, EC 2.4.2.21). Catalysed by nicotinate-nucleotide--dimethylbenzimidazole phosphoribosyltransferase: cobT (BM45_1101).
7) N1-(5-Phospho-alpha-D-ribosyl)-5,6-dimethylbenzimidazole => alpha-Ribazole. N1-(5-Phospho-alpha-D-ribosyl)-5,6-dimethylbenzimidazole + H2O <=> alpha-Ribazole + Orthophosphate (R04594, EC 3.1.3.73). Catalysed by alpha-ribazole phosphatase: cobC (BM45_1103).
8) Adenosine-GDP-cobinamide + alpha-Ribazole => Cobamide coenzyme. Cobamide coenzyme + GMP <=> Adenosine-GDP-cobinamide + alpha-Ribazole (R05223, EC 2.7.8.26). Catalysed by adenosylcobinamide-GDP ribazoletransferase: BM45_1102.

Cobalamin biosynthesis, anaerobic, uroporphyrinogen III => sirohydrochlorin => cobyrinate a,c-diamide (module M00924, partly present):
1) Uroporphyrinogen III => Precorrin 2. 2 S-Adenosyl-L-methionine + Uroporphyrinogen III <=> 2 S-Adenosyl-L-homocysteine + Precorrin 2 (R03194, EC 2.1.1.107). Catalysed by uroporphyrin-III C-methyltransferase: cobA (BM45_3487), cobA (BM45_1082); uroporphyrinogen III methyltransferase / synthase: BM45_1138.
2) Precorrin 2 => Sirohydrochlorin. Reaction R03947. No gene is listed for this step.
3) Sirohydrochlorin => Cobalt-sirohydrochlorin. Sirohydrochlorin + Cobalt ion <=> Cobalt-sirohydrochlorin + 2 H+ (R05807, EC 4.99.1.3). Catalysed by sirohydrochlorin cobaltochelatase: BM45_1083.
4) Cobalt-sirohydrochlorin => Cobalt-factor III. Cobalt-sirohydrochlorin + S-Adenosyl-L-methionine <=> Cobalt-factor III + S-Adenosyl-L-homocysteine (R05808, EC 2.1.1.151). Catalysed by precorrin-2/cobalt-factor-2 C20-methyltransferase: cobI (BM45_1748).
5) Cobalt-factor III => Cobalt-precorrin 4. S-Adenosyl-L-methionine + Cobalt-factor III + Reduced acceptor <=> S-Adenosyl-L-homocysteine + Cobalt-precorrin 4 + Acceptor (R11580, EC 2.1.1.272). Catalysed by cobalt-precorrin 5A hydrolase / cobalt-factor III methyltransferase / precorrin-3B C17-methyltransferase: cobJ (BM45_1749).
6) Cobalt-precorrin 4 => Cobalt-precorrin 5A. Cobalt-precorrin 4 + S-Adenosyl-L-methionine <=> Cobalt-precorrin 5A + S-Adenosyl-L-homocysteine (R05810, EC 2.1.1.271). Catalysed by precorrin-4/cobalt-precorrin-4 C11-methyltransferase: cobM (BM45_1742).
7) Cobalt-precorrin 5A => Cobalt-precorrin 5B. Cobalt-precorrin 5A + H2O <=> Cobalt-precorrin 5B + Acetaldehyde (R07772, EC 3.7.1.12). Catalysed by cobalt-precorrin 5A hydrolase: BM45_1758; cobalt-precorrin 5A hydrolase / cobalt-factor III methyltransferase / precorrin-3B C17-methyltransferase: cobJ.
8) Cobalt-precorrin 5B => Cobalt-precorrin 6. Cobalt-precorrin 5B + S-Adenosyl-L-methionine <=> Cobalt-precorrin 6 + S-Adenosyl-L-homocysteine (R07773, EC 2.1.1.195). Catalysed by cobalt-precorrin-5B (C1)-methyltransferase: cbiD (BM45_1744).
9) Cobalt-precorrin 6 => Cobalt-dihydro-precorrin 6. Cobalt-precorrin 6 + NADH + H+ <=> Cobalt-dihydro-precorrin 6 + NAD+ (R05812, EC 1.3.1.106). Catalysed by precorrin-6A/cobalt-precorrin-6A reductase: BM45_1743.
10) Cobalt-dihydro-precorrin 6 => Cobalt-precorrin 7. Cobalt-dihydro-precorrin 6 + S-Adenosyl-L-methionine <=> Cobalt-precorrin 7 + S-Adenosyl-L-homocysteine + CO2 (R07774, EC 2.1.1.196). Catalysed by precorrin-6B C5,15-methyltransferase / cobalt-precorrin-6B C5,C15-methyltransferase: cbiT (BM45_1745).
11) Cobalt-precorrin 7 => Cobalt-precorrin 8. Cobalt-precorrin 7 + S-Adenosyl-L-methionine <=> Cobalt-precorrin 8 + S-Adenosyl-L-homocysteine (R07775, EC 2.1.1.289). Catalysed by precorrin-6B C5,15-methyltransferase / cobalt-precorrin-6B C5,C15-methyltransferase: cbiT.
12) Cobalt-precorrin 8 <=> Cobyrinate (R05814, EC 5.4.99.60). Catalysed by precorrin-8X/cobalt-precorrin-8 methylmutase: BM45_1747.
13) Cobyrinate => Cob(II)yrinate a,c diamide. Cobyrinate + 2 L-Glutamine + 2 ATP + 2 H2O <=> Cob(II)yrinate a,c diamide + 2 L-Glutamate + 2 ADP + 2 Orthophosphate (R05815, EC 6.3.5.11). Catalysed by cobyrinic acid a,c-diamide synthase: BM45_1760.

Cobalamin biosynthesis, aerobic, uroporphyrinogen III => precorrin 2 => cobyrinate a,c-diamide (module M00925, partly present):
1) Uroporphyrinogen III => Precorrin 2. Reaction R03194 (cobA, BM45_1138), as in step 1 of module M00924.
2) Precorrin 2 => Precorrin 3A. S-Adenosyl-L-methionine + Precorrin 2 <=> S-Adenosyl-L-homocysteine + Precorrin 3A + H+ (R03948, EC 2.1.1.130). Catalysed by precorrin-2/cobalt-factor-2 C20-methyltransferase: cobI.
3) Precorrin 3A => Precorrin 3B. Precorrin 3A + Oxygen + NADH + H+ <=> Precorrin 3B + NAD+ + H2O (R05217, EC 1.14.13.83). Catalysed by precorrin-3B synthase: cobG (BM45_1746).
4) Precorrin 3B => Precorrin 4. S-Adenosyl-L-methionine + Precorrin 3B <=> S-Adenosyl-L-homocysteine + Precorrin 4 (R05180, EC 2.1.1.131). Catalysed by cobalt-precorrin 5A hydrolase / cobalt-factor III methyltransferase / precorrin-3B C17-methyltransferase: cobJ.
5) Precorrin 4 => Precorrin 5. S-Adenosyl-L-methionine + Precorrin 4 <=> S-Adenosyl-L-homocysteine + Precorrin 5 (R05181, EC 2.1.1.133). Catalysed by precorrin-4/cobalt-precorrin-4 C11-methyltransferase: cobM.
6) Precorrin 5 => Precorrin 6X. Reaction R05219. No gene is listed for this step.
7) Precorrin 6X => Precorrin 6Y. Precorrin 6Y + NADP+ <=> Precorrin 6X + NADPH + H+ (R05150, EC 1.3.1.54). Catalysed by precorrin-6A/cobalt-precorrin-6A reductase: BM45_1743.
8) Precorrin 6Y => Precorrin 8X. 2 S-Adenosyl-L-methionine + Precorrin 6Y <=> 2 S-Adenosyl-L-homocysteine + Precorrin 8X + CO2 (R05149, EC 2.1.1.132). Catalysed by precorrin-6B C5,15-methyltransferase / cobalt-precorrin-6B C5,C15-methyltransferase: cbiT.
9) Precorrin 8X <=> Hydrogenobyrinate (R05177, EC 5.4.99.61). Catalysed by precorrin-8X/cobalt-precorrin-8 methylmutase: BM45_1747.
10) Hydrogenobyrinate => Hydrogenobyrinate a,c diamide. Hydrogenobyrinate + 2 L-Glutamine + 2 ATP + 2 H2O <=> Hydrogenobyrinate a,c diamide + 2 Orthophosphate + 2 L-Glutamate + 2 ADP (R05224, EC 6.3.5.9). Catalysed by cobyrinic acid a,c-diamide synthase: BM45_1760.
11) Hydrogenobyrinate a,c diamide => Cob(II)yrinate a,c diamide. Hydrogenobyrinate a,c diamide + Cobalt ion + ATP + H2O <=> Cob(II)yrinate a,c diamide + Orthophosphate + ADP + H+ (R05227, EC 6.6.1.2). Catalysed by cobaltochelatase CobN: cobN (BM45_1755).

Heme biosynthesis, bacteria, glutamyl-tRNA => coproporphyrin III => heme (module M00926, partly present):
1) L-Glutamyl-tRNA(Glu) => (S)-4-Amino-5-oxopentanoate. Reaction R04109 (hemA), as in step 2 of module M00121.
2) (S)-4-Amino-5-oxopentanoate => 5-Aminolevulinate. Reaction R02272 (hemL, BM45_4561), as in step 3 of module M00121.
3) 5-Aminolevulinate => Porphobilinogen. Reaction R00036 (BM45_176), as in step 4 of module M00121.
4) Porphobilinogen => Hydroxymethylbilane. Reaction R00084 (hemC), as in step 5 of module M00121.
5) Hydroxymethylbilane => Uroporphyrinogen III. Reaction R03165 (BM45_1138), as in step 6 of module M00121.
6) Uroporphyrinogen III => Coproporphyrinogen III. Reaction R03197 (hemE), as in step 7 of module M00121.
7) Coproporphyrinogen III => Coproporphyrin III. Coproporphyrinogen III + 3 Oxygen <=> Coproporphyrin III + 3 Hydrogen peroxide (R04178, EC 1.3.3.15). Catalysed by protoporphyrinogen/coproporphyrinogen III oxidase: BM45_3530.
8) Coproporphyrin III => Fe-coproporphyrin III. Fe-coproporphyrin III + 2 H+ <=> Coproporphyrin III + Fe2+ (R11329, EC 4.99.1.9). Catalysed by protoporphyrin/coproporphyrin ferrochelatase: hemH.
9) Fe-coproporphyrin III => Heme. Reaction R11522. No gene is listed for this step.

Further reactions:
* Cob(I)yrinate a,c diamide => Adenosyl cobyrinate a,c diamide. Cob(I)yrinate a,c diamide + ATP <=> Adenosyl cobyrinate a,c diamide + Triphosphate (R05220, EC 2.5.1.17). Catalysed by cob(I)alamin adenosyltransferase: BM45_2583; cob(I)alamin adenosyltransferase: cobO.
* Uroporphyrinogen I => Coproporphyrinogen I. Uroporphyrinogen I <=> Coproporphyrinogen I + 4 CO2 (R04972, EC 4.1.1.37). Catalysed by uroporphyrinogen decarboxylase: hemE.
* Protoporphyrin => Magnesium protoporphyrin. ATP + Protoporphyrin + Magnesium cation + H2O <=> ADP + Orthophosphate + Magnesium protoporphyrin + 2 H+ (R03877, EC 6.6.1.1). Catalysed by magnesium chelatase subunit I: BM45_1754.
* Fe2+ => Fe3+. Oxygen + 4 Fe2+ + 4 H+ <=> 4 Fe3+ + 2 H2O (R00078, EC 1.16.3.1). Catalysed by bacterioferritin: bfr (BM45_4719).
* Heme => Heme O. Heme + H2O + trans,trans-Farnesyl diphosphate <=> Heme O + Diphosphate (R07411, EC 2.5.1.141). Catalysed by heme o synthase: cyoE (BM45_2807).
* Heme O => Heme A. Heme O + H2O + 2 Acceptor <=> Heme A + 2 Reduced acceptor (R07412, EC 1.17.99.9). Catalysed by heme a synthase: BM45_2806.
* Heme => Biliverdin-IX-delta + Fe2+. Heme + 3 Reduced acceptor + 3 Oxygen <=> Biliverdin-IX-delta + CO + Fe2+ + 3 Acceptor + 3 H2O (R11816, EC 1.14.99.58). Catalysed by heme oxygenase (biliverdin-IX-beta and delta-forming): BM45_2997.
* Heme => Biliverdin-IX-beta + Fe2+. Heme + 3 Reduced acceptor + 3 Oxygen <=> Biliverdin-IX-beta + CO + Fe2+ + 3 Acceptor + 3 H2O (R11817, EC 1.14.99.58). Catalysed by heme oxygenase (biliverdin-IX-beta and delta-forming): BM45_2997.
* Cob(I)alamin => Cobamide coenzyme. ATP + Cob(I)alamin <=> Triphosphate + Cobamide coenzyme (R01492, EC 2.5.1.17). Catalysed by cob(I)alamin adenosyltransferase: BM45_2583; cob(I)alamin adenosyltransferase: cobO.
* Cobinamide => Adenosyl cobinamide. ATP + Cobinamide <=> Triphosphate + Adenosyl cobinamide (R07268, EC 2.5.1.17). Catalysed by cob(I)alamin adenosyltransferase: BM45_2583; cob(I)alamin adenosyltransferase: cobO.

Modules complete in this genome:
* Heme biosynthesis, plants and bacteria, glutamate => heme (M00121)
* Cobalamin biosynthesis, cobyrinate a,c-diamide => cobalamin (M00122)
